85/88 kDa calcium-independent phospholipase A2 (gene PLA2G6, UniProt O60733, HMDBP00068, locus 22q13.1); also called CaI-PLA2, GVI PLA2, Group VI phospholipase A2, iPLA2, Intracellular membrane-associated calcium-independent phospholipase A2 beta, Patatin-like phospholipase domain-containing protein 9, iPLA2-beta, PNPLA9 (part 10 of 11)

Organism: Homo sapiens

Associated metabolites:
PC(22:6(5Z,7Z,10Z,13Z,16Z,19Z)-OH(4)/P-18:1(9Z)); PC(22:6(5Z,8E,10Z,13Z,15E,19Z)-2OH(7S, 17S)/14:0); PC(22:6(5Z,8E,10Z,13Z,15E,19Z)-2OH(7S, 17S)/14:1(9Z)); PC(22:6(5Z,8E,10Z,13Z,15E,19Z)-2OH(7S, 17S)/15:0); PC(22:6(5Z,8E,10Z,13Z,15E,19Z)-2OH(7S, 17S)/16:0); PC(22:6(5Z,8E,10Z,13Z,15E,19Z)-2OH(7S, 17S)/16:1(9Z)); PC(22:6(5Z,8E,10Z,13Z,15E,19Z)-2OH(7S, 17S)/17:0); PC(22:6(5Z,8E,10Z,13Z,15E,19Z)-2OH(7S, 17S)/18:0); PC(22:6(5Z,8E,10Z,13Z,15E,19Z)-2OH(7S, 17S)/18:1(11Z)); PC(22:6(5Z,8E,10Z,13Z,15E,19Z)-2OH(7S, 17S)/18:1(9Z)); PC(22:6(5Z,8E,10Z,13Z,15E,19Z)-2OH(7S, 17S)/18:2(9Z,12Z)); PC(22:6(5Z,8E,10Z,13Z,15E,19Z)-2OH(7S, 17S)/18:3(6Z,9Z,12Z)); PC(22:6(5Z,8E,10Z,13Z,15E,19Z)-2OH(7S, 17S)/18:3(9Z,12Z,15Z)); PC(22:6(5Z,8E,10Z,13Z,15E,19Z)-2OH(7S, 17S)/18:4(6Z,9Z,12Z,15Z)); PC(22:6(5Z,8E,10Z,13Z,15E,19Z)-2OH(7S, 17S)/20:0); PC(22:6(5Z,8E,10Z,13Z,15E,19Z)-2OH(7S, 17S)/20:1(11Z)); PC(22:6(5Z,8E,10Z,13Z,15E,19Z)-2OH(7S, 17S)/20:2(11Z,14Z)); PC(22:6(5Z,8E,10Z,13Z,15E,19Z)-2OH(7S, 17S)/20:3(5Z,8Z,11Z)); PC(22:6(5Z,8E,10Z,13Z,15E,19Z)-2OH(7S, 17S)/20:3(8Z,11Z,14Z)); PC(22:6(5Z,8E,10Z,13Z,15E,19Z)-2OH(7S, 17S)/20:4(5Z,8Z,11Z,14Z)); PC(22:6(5Z,8E,10Z,13Z,15E,19Z)-2OH(7S, 17S)/20:4(8Z,11Z,14Z,17Z)); PC(22:6(5Z,8E,10Z,13Z,15E,19Z)-2OH(7S, 17S)/20:5(5Z,8Z,11Z,14Z,17Z)); PC(22:6(5Z,8E,10Z,13Z,15E,19Z)-2OH(7S, 17S)/22:0); PC(22:6(5Z,8E,10Z,13Z,15E,19Z)-2OH(7S, 17S)/22:1(13Z)); PC(22:6(5Z,8E,10Z,13Z,15E,19Z)-2OH(7S, 17S)/22:2(13Z,16Z)); PC(22:6(5Z,8E,10Z,13Z,15E,19Z)-2OH(7S, 17S)/22:3(10Z,13Z,16Z)); PC(22:6(5Z,8E,10Z,13Z,15E,19Z)-2OH(7S, 17S)/22:4(7Z,10Z,13Z,16Z)); PC(22:6(5Z,8E,10Z,13Z,15E,19Z)-2OH(7S, 17S)/22:5(4Z,7Z,10Z,13Z,16Z)); PC(22:6(5Z,8E,10Z,13Z,15E,19Z)-2OH(7S, 17S)/22:5(7Z,10Z,13Z,16Z,19Z)); PC(22:6(5Z,8E,10Z,13Z,15E,19Z)-2OH(7S, 17S)/22:6(4Z,7Z,10Z,13Z,16Z,19Z)); PC(22:6(5Z,8E,10Z,13Z,15E,19Z)-2OH(7S, 17S)/24:0); PC(22:6(5Z,8E,10Z,13Z,15E,19Z)-2OH(7S, 17S)/24:1(15Z)); PC(22:6(5Z,8E,10Z,13Z,15E,19Z)-2OH(7S, 17S)/2:0); PC(22:6(5Z,8E,10Z,13Z,15E,19Z)-2OH(7S, 17S)/DiMe(11,3)); PC(22:6(5Z,8E,10Z,13Z,15E,19Z)-2OH(7S, 17S)/DiMe(11,5)); PC(22:6(5Z,8E,10Z,13Z,15E,19Z)-2OH(7S, 17S)/DiMe(13,5)); PC(22:6(5Z,8E,10Z,13Z,15E,19Z)-2OH(7S, 17S)/DiMe(9,3)); PC(22:6(5Z,8E,10Z,13Z,15E,19Z)-2OH(7S, 17S)/DiMe(9,5)); PC(22:6(5Z,8E,10Z,13Z,15E,19Z)-2OH(7S, 17S)/P-16:0); PC(22:6(5Z,8E,10Z,13Z,15E,19Z)-2OH(7S, 17S)/P-18:0); PC(22:6(5Z,8E,10Z,13Z,15E,19Z)-2OH(7S, 17S)/P-18:1(11Z)); PC(22:6(5Z,8E,10Z,13Z,15E,19Z)-2OH(7S, 17S)/P-18:1(9Z)); PC(24:0/18:1(12Z)-2OH(9,10)); PC(24:0/18:1(12Z)-O(9S,10R)); PC(24:0/18:1(9Z)-O(12,13)); PC(24:0/18:2(10E,12Z)+=O(9)); PC(24:0/18:2(9Z,11E)+=O(13)); PC(24:0/18:3(10,12,15)-OH(9)); PC(24:0/18:3(9,11,15)-OH(13)); PC(24:0/20:3(5Z,11Z,14Z)-O(8,9)); PC(24:0/20:3(5Z,8Z,11Z)-O(14R,15S)); PC(24:0/20:3(5Z,8Z,14Z)-O(11S,12R)); PC(24:0/20:3(6,8,11)-OH(5)); PC(24:0/20:3(8Z,11Z,14Z)-2OH(5,6)); PC(24:0/20:3(8Z,11Z,14Z)-O(5,6)); PC(24:0/20:4(5E,8Z,12Z,14Z)-OH(11R)); PC(24:0/20:4(5Z,7E,11Z,14Z)-OH(9)); PC(24:0/20:4(5Z,8Z,10E,14Z)-OH(12S)); PC(24:0/20:4(5Z,8Z,11Z,13E)+=O(15)); PC(24:0/20:4(5Z,8Z,11Z,13E)-OH(15S)); PC(24:0/20:4(5Z,8Z,11Z,14Z)-OH(16R)); PC(24:0/20:4(5Z,8Z,11Z,14Z)-OH(17)); PC(24:0/20:4(5Z,8Z,11Z,14Z)-OH(18R)); PC(24:0/20:4(5Z,8Z,11Z,14Z)-OH(19S)); PC(24:0/20:4(5Z,8Z,11Z,14Z)-OH(20)); PC(24:0/20:4(6E,8Z,11Z,13E)-2OH(5S,15S)); PC(24:0/20:4(6E,8Z,11Z,14Z)+=O(5)); PC(24:0/20:4(6E,8Z,11Z,14Z)-OH(5S)); PC(24:0/20:4(6Z,8E,10E,14Z)-2OH(5S,12R)); PC(24:0/20:4(7E,9E,11Z,13E)-3OH(5S,6R,15S)); PC(24:0/20:4(8Z,11Z,14Z,17Z)-2OH(5S,6R)); PC(24:0/20:5(5Z,8Z,10E,14Z,17Z)-OH(12)); PC(24:0/20:5(5Z,8Z,11Z,14Z,16E)-OH(18)); PC(24:0/20:5(5Z,8Z,11Z,14Z,16E)-OH(18R)); PC(24:0/20:5(6E,8Z,11Z,14Z,17Z)-OH(5)); PC(24:0/20:5(7Z,9Z,11E,13E,17Z)-3OH(5,6,15)); PC(24:0/22:5(4Z,7Z,10Z,13Z,19Z)-O(16,17)); PC(24:0/22:6(4Z,7Z,10Z,12E,16Z,19Z)-OH(14)); PC(24:0/22:6(4Z,7Z,10Z,13E,15E,19Z)-OH(17)); PC(24:0/22:6(4Z,7Z,11E,13Z,15E,19Z)-2OH(10S,17)); PC(24:0/22:6(4Z,8Z,10Z,13Z,16Z,19Z)-OH(7)); PC(24:0/22:6(5Z,7Z,10Z,13Z,16Z,19Z)-OH(4)); PC(24:0/22:6(5Z,8E,10Z,13Z,15E,19Z)-2OH(7S, 17S)); PC(24:0/5-iso PGF2VI); PC(24:0/6 keto-PGF1alpha); PC(24:0/LTE4); PC(24:0/PGD1); PC(24:0/PGD2); PC(24:0/PGE1); PC(24:0/PGE2); PC(24:0/PGF1alpha); PC(24:0/PGF2alpha); PC(24:0/PGJ2); PC(24:0/TXB2); PC(24:1(15Z)/18:1(12Z)-2OH(9,10)); PC(24:1(15Z)/18:1(12Z)-O(9S,10R)); PC(24:1(15Z)/18:1(9Z)-O(12,13)); PC(24:1(15Z)/18:2(10E,12Z)+=O(9)); PC(24:1(15Z)/18:2(9Z,11E)+=O(13)); PC(24:1(15Z)/18:3(10,12,15)-OH(9)); PC(24:1(15Z)/18:3(9,11,15)-OH(13)); PC(24:1(15Z)/20:3(5Z,11Z,14Z)-O(8,9)); PC(24:1(15Z)/20:3(5Z,8Z,11Z)-O(14R,15S)); PC(24:1(15Z)/20:3(5Z,8Z,14Z)-O(11S,12R)); PC(24:1(15Z)/20:3(6,8,11)-OH(5)); PC(24:1(15Z)/20:3(8Z,11Z,14Z)-2OH(5,6)); PC(24:1(15Z)/20:3(8Z,11Z,14Z)-O(5,6)); PC(24:1(15Z)/20:4(5E,8Z,12Z,14Z)-OH(11R)); PC(24:1(15Z)/20:4(5Z,7E,11Z,14Z)-OH(9)); PC(24:1(15Z)/20:4(5Z,8Z,10E,14Z)-OH(12S)); PC(24:1(15Z)/20:4(5Z,8Z,11Z,13E)+=O(15)); PC(24:1(15Z)/20:4(5Z,8Z,11Z,13E)-OH(15S)); PC(24:1(15Z)/20:4(5Z,8Z,11Z,14Z)-OH(16R)); PC(24:1(15Z)/20:4(5Z,8Z,11Z,14Z)-OH(17)); PC(24:1(15Z)/20:4(5Z,8Z,11Z,14Z)-OH(18R)); PC(24:1(15Z)/20:4(5Z,8Z,11Z,14Z)-OH(19S)); PC(24:1(15Z)/20:4(5Z,8Z,11Z,14Z)-OH(20)); PC(24:1(15Z)/20:4(6E,8Z,11Z,13E)-2OH(5S,15S)); PC(24:1(15Z)/20:4(6E,8Z,11Z,14Z)+=O(5)); PC(24:1(15Z)/20:4(6E,8Z,11Z,14Z)-OH(5S)); PC(24:1(15Z)/20:4(6Z,8E,10E,14Z)-2OH(5S,12R)); PC(24:1(15Z)/20:4(7E,9E,11Z,13E)-3OH(5S,6R,15S)); PC(24:1(15Z)/20:4(8Z,11Z,14Z,17Z)-2OH(5S,6R)); PC(24:1(15Z)/20:5(5Z,8Z,10E,14Z,17Z)-OH(12)); PC(24:1(15Z)/20:5(5Z,8Z,11Z,14Z,16E)-OH(18)); PC(24:1(15Z)/20:5(5Z,8Z,11Z,14Z,16E)-OH(18R)); PC(24:1(15Z)/20:5(6E,8Z,11Z,14Z,17Z)-OH(5)); PC(24:1(15Z)/20:5(7Z,9Z,11E,13E,17Z)-3OH(5,6,15)); PC(24:1(15Z)/22:5(4Z,7Z,10Z,13Z,19Z)-O(16,17)); PC(24:1(15Z)/22:6(4Z,7Z,10Z,12E,16Z,19Z)-OH(14)); PC(24:1(15Z)/22:6(4Z,7Z,10Z,13E,15E,19Z)-OH(17)); PC(24:1(15Z)/22:6(4Z,7Z,11E,13Z,15E,19Z)-2OH(10S,17)); PC(24:1(15Z)/22:6(4Z,8Z,10Z,13Z,16Z,19Z)-OH(7)); PC(24:1(15Z)/22:6(5Z,7Z,10Z,13Z,16Z,19Z)-OH(4)); PC(24:1(15Z)/22:6(5Z,8E,10Z,13Z,15E,19Z)-2OH(7S, 17S)); PC(24:1(15Z)/5-iso PGF2VI); PC(24:1(15Z)/6 keto-PGF1alpha); PC(24:1(15Z)/LTE4); PC(24:1(15Z)/PGD1); PC(24:1(15Z)/PGD2); PC(24:1(15Z)/PGE1); PC(24:1(15Z)/PGE2); PC(24:1(15Z)/PGF1alpha); PC(24:1(15Z)/PGF2alpha); PC(24:1(15Z)/PGJ2); PC(24:1(15Z)/TXB2); PC(2:0/18:1(12Z)-2OH(9,10)); PC(2:0/18:1(12Z)-O(9S,10R)); PC(2:0/18:1(9Z)-O(12,13)); PC(2:0/18:2(10E,12Z)+=O(9)); PC(2:0/18:2(9Z,11E)+=O(13)); PC(2:0/18:3(10,12,15)-OH(9)); PC(2:0/18:3(9,11,15)-OH(13)); PC(2:0/20:3(5Z,11Z,14Z)-O(8,9)); PC(2:0/20:3(5Z,8Z,11Z)-O(14R,15S)); PC(2:0/20:3(5Z,8Z,14Z)-O(11S,12R)); PC(2:0/20:3(6,8,11)-OH(5)); PC(2:0/20:3(8Z,11Z,14Z)-2OH(5,6)); PC(2:0/20:3(8Z,11Z,14Z)-O(5,6)); PC(2:0/20:4(5E,8Z,12Z,14Z)-OH(11R)); PC(2:0/20:4(5Z,7E,11Z,14Z)-OH(9)); PC(2:0/20:4(5Z,8Z,10E,14Z)-OH(12S)); PC(2:0/20:4(5Z,8Z,11Z,13E)+=O(15)); PC(2:0/20:4(5Z,8Z,11Z,13E)-OH(15S)); PC(2:0/20:4(5Z,8Z,11Z,14Z)-OH(16R)); PC(2:0/20:4(5Z,8Z,11Z,14Z)-OH(17)); PC(2:0/20:4(5Z,8Z,11Z,14Z)-OH(18R)); PC(2:0/20:4(5Z,8Z,11Z,14Z)-OH(19S)); PC(2:0/20:4(5Z,8Z,11Z,14Z)-OH(20)); PC(2:0/20:4(6E,8Z,11Z,13E)-2OH(5S,15S)); PC(2:0/20:4(6E,8Z,11Z,14Z)+=O(5)); PC(2:0/20:4(6E,8Z,11Z,14Z)-OH(5S)); PC(2:0/20:4(6Z,8E,10E,14Z)-2OH(5S,12R)); PC(2:0/20:4(7E,9E,11Z,13E)-3OH(5S,6R,15S)); PC(2:0/20:4(8Z,11Z,14Z,17Z)-2OH(5S,6R)); PC(2:0/20:5(5Z,8Z,10E,14Z,17Z)-OH(12)); PC(2:0/20:5(5Z,8Z,11Z,14Z,16E)-OH(18)); PC(2:0/20:5(5Z,8Z,11Z,14Z,16E)-OH(18R)); PC(2:0/20:5(6E,8Z,11Z,14Z,17Z)-OH(5)); PC(2:0/20:5(7Z,9Z,11E,13E,17Z)-3OH(5,6,15)); PC(2:0/22:5(4Z,7Z,10Z,13Z,19Z)-O(16,17)); PC(2:0/22:6(4Z,7Z,10Z,12E,16Z,19Z)-OH(14)); PC(2:0/22:6(4Z,7Z,10Z,13E,15E,19Z)-OH(17)); PC(2:0/22:6(4Z,7Z,11E,13Z,15E,19Z)-2OH(10S,17)); PC(2:0/22:6(4Z,8Z,10Z,13Z,16Z,19Z)-OH(7)); PC(2:0/22:6(5Z,7Z,10Z,13Z,16Z,19Z)-OH(4)); PC(2:0/22:6(5Z,8E,10Z,13Z,15E,19Z)-2OH(7S, 17S)); PC(2:0/5-iso PGF2VI); PC(2:0/6 keto-PGF1alpha); PC(2:0/LTE4); PC(2:0/PGD1); PC(2:0/PGD2); PC(2:0/PGE1); PC(2:0/PGE2); PC(2:0/PGF1alpha); PC(2:0/PGF2alpha); PC(2:0/PGJ2); PC(2:0/TXB2); PC(5-iso PGF2VI/14:0); PC(5-iso PGF2VI/14:1(9Z)); PC(5-iso PGF2VI/15:0); PC(5-iso PGF2VI/16:0); PC(5-iso PGF2VI/16:1(9Z)); PC(5-iso PGF2VI/17:0); PC(5-iso PGF2VI/18:0); PC(5-iso PGF2VI/18:1(11Z)); PC(5-iso PGF2VI/18:1(9Z)); PC(5-iso PGF2VI/18:2(9Z,12Z)); PC(5-iso PGF2VI/18:3(6Z,9Z,12Z)); PC(5-iso PGF2VI/18:3(9Z,12Z,15Z)); PC(5-iso PGF2VI/18:4(6Z,9Z,12Z,15Z)); PC(5-iso PGF2VI/20:0); PC(5-iso PGF2VI/20:1(11Z)); PC(5-iso PGF2VI/20:2(11Z,14Z)); PC(5-iso PGF2VI/20:3(5Z,8Z,11Z)); PC(5-iso PGF2VI/20:3(8Z,11Z,14Z)); PC(5-iso PGF2VI/20:4(5Z,8Z,11Z,14Z)); PC(5-iso PGF2VI/20:4(8Z,11Z,14Z,17Z)); PC(5-iso PGF2VI/20:5(5Z,8Z,11Z,14Z,17Z)); PC(5-iso PGF2VI/22:0); PC(5-iso PGF2VI/22:1(13Z)); PC(5-iso PGF2VI/22:2(13Z,16Z)); PC(5-iso PGF2VI/22:3(10Z,13Z,16Z)); PC(5-iso PGF2VI/22:4(7Z,10Z,13Z,16Z)); PC(5-iso PGF2VI/22:5(4Z,7Z,10Z,13Z,16Z)); PC(5-iso PGF2VI/22:5(7Z,10Z,13Z,16Z,19Z)); PC(5-iso PGF2VI/22:6(4Z,7Z,10Z,13Z,16Z,19Z)); PC(5-iso PGF2VI/24:0); PC(5-iso PGF2VI/24:1(15Z)); PC(5-iso PGF2VI/2:0); PC(5-iso PGF2VI/DiMe(11,3)); PC(5-iso PGF2VI/DiMe(11,5)); PC(5-iso PGF2VI/DiMe(13,5)); PC(5-iso PGF2VI/DiMe(9,3)); PC(5-iso PGF2VI/DiMe(9,5)); PC(5-iso PGF2VI/P-16:0); PC(5-iso PGF2VI/P-18:0); PC(5-iso PGF2VI/P-18:1(11Z)); PC(5-iso PGF2VI/P-18:1(9Z)); PC(6 keto-PGF1alpha/14:0); PC(6 keto-PGF1alpha/14:1(9Z)); PC(6 keto-PGF1alpha/15:0); PC(6 keto-PGF1alpha/16:0); PC(6 keto-PGF1alpha/16:1(9Z)); PC(6 keto-PGF1alpha/17:0); PC(6 keto-PGF1alpha/18:0); PC(6 keto-PGF1alpha/18:1(11Z)); PC(6 keto-PGF1alpha/18:1(9Z)); PC(6 keto-PGF1alpha/18:2(9Z,12Z)); PC(6 keto-PGF1alpha/18:3(6Z,9Z,12Z)); PC(6 keto-PGF1alpha/18:3(9Z,12Z,15Z)); PC(6 keto-PGF1alpha/18:4(6Z,9Z,12Z,15Z)); PC(6 keto-PGF1alpha/20:0); PC(6 keto-PGF1alpha/20:1(11Z)); PC(6 keto-PGF1alpha/20:2(11Z,14Z)); PC(6 keto-PGF1alpha/20:3(5Z,8Z,11Z)); PC(6 keto-PGF1alpha/20:3(8Z,11Z,14Z)); PC(6 keto-PGF1alpha/20:4(5Z,8Z,11Z,14Z)); PC(6 keto-PGF1alpha/20:4(8Z,11Z,14Z,17Z)); PC(6 keto-PGF1alpha/20:5(5Z,8Z,11Z,14Z,17Z)); PC(6 keto-PGF1alpha/22:0); PC(6 keto-PGF1alpha/22:1(13Z)); PC(6 keto-PGF1alpha/22:2(13Z,16Z)); PC(6 keto-PGF1alpha/22:3(10Z,13Z,16Z)); PC(6 keto-PGF1alpha/22:4(7Z,10Z,13Z,16Z)); PC(6 keto-PGF1alpha/22:5(4Z,7Z,10Z,13Z,16Z)); PC(6 keto-PGF1alpha/22:5(7Z,10Z,13Z,16Z,19Z)); PC(6 keto-PGF1alpha/22:6(4Z,7Z,10Z,13Z,16Z,19Z)); PC(6 keto-PGF1alpha/24:0); PC(6 keto-PGF1alpha/24:1(15Z)); PC(6 keto-PGF1alpha/2:0); PC(6 keto-PGF1alpha/DiMe(11,3)); PC(6 keto-PGF1alpha/DiMe(11,5)); PC(6 keto-PGF1alpha/DiMe(13,5)); PC(6 keto-PGF1alpha/DiMe(9,3)); PC(6 keto-PGF1alpha/DiMe(9,5)); PC(6 keto-PGF1alpha/P-16:0); PC(6 keto-PGF1alpha/P-18:0); PC(6 keto-PGF1alpha/P-18:1(11Z)); PC(6 keto-PGF1alpha/P-18:1(9Z)); PC(6:2(3E,5E)/14:2(11E,13E)); PC(DiMe(11,3)/18:1(12Z)-2OH(9,10)); PC(DiMe(11,3)/18:1(12Z)-O(9S,10R)); PC(DiMe(11,3)/18:1(9Z)-O(12,13)); PC(DiMe(11,3)/18:2(10E,12Z)+=O(9)); PC(DiMe(11,3)/18:2(9Z,11E)+=O(13)); PC(DiMe(11,3)/18:3(10,12,15)-OH(9)); PC(DiMe(11,3)/18:3(9,11,15)-OH(13)); PC(DiMe(11,3)/20:3(5Z,11Z,14Z)-O(8,9)); PC(DiMe(11,3)/20:3(5Z,8Z,11Z)-O(14R,15S)); PC(DiMe(11,3)/20:3(5Z,8Z,14Z)-O(11S,12R)); PC(DiMe(11,3)/20:3(6,8,11)-OH(5)); PC(DiMe(11,3)/20:3(8Z,11Z,14Z)-2OH(5,6)); PC(DiMe(11,3)/20:3(8Z,11Z,14Z)-O(5,6)); PC(DiMe(11,3)/20:4(5E,8Z,12Z,14Z)-OH(11R)); PC(DiMe(11,3)/20:4(5Z,7E,11Z,14Z)-OH(9)); PC(DiMe(11,3)/20:4(5Z,8Z,10E,14Z)-OH(12S)); PC(DiMe(11,3)/20:4(5Z,8Z,11Z,13E)+=O(15)); PC(DiMe(11,3)/20:4(5Z,8Z,11Z,13E)-OH(15S)); PC(DiMe(11,3)/20:4(5Z,8Z,11Z,14Z)-OH(16R)); PC(DiMe(11,3)/20:4(5Z,8Z,11Z,14Z)-OH(17)); PC(DiMe(11,3)/20:4(5Z,8Z,11Z,14Z)-OH(18R)); PC(DiMe(11,3)/20:4(5Z,8Z,11Z,14Z)-OH(19S)); PC(DiMe(11,3)/20:4(5Z,8Z,11Z,14Z)-OH(20)); PC(DiMe(11,3)/20:4(6E,8Z,11Z,13E)-2OH(5S,15S)); PC(DiMe(11,3)/20:4(6E,8Z,11Z,14Z)+=O(5)); PC(DiMe(11,3)/20:4(6E,8Z,11Z,14Z)-OH(5S)); PC(DiMe(11,3)/20:4(6Z,8E,10E,14Z)-2OH(5S,12R)); PC(DiMe(11,3)/20:4(7E,9E,11Z,13E)-3OH(5S,6R,15S)); PC(DiMe(11,3)/20:4(8Z,11Z,14Z,17Z)-2OH(5S,6R)); PC(DiMe(11,3)/20:5(5Z,8Z,10E,14Z,17Z)-OH(12)); PC(DiMe(11,3)/20:5(5Z,8Z,11Z,14Z,16E)-OH(18)); PC(DiMe(11,3)/20:5(5Z,8Z,11Z,14Z,16E)-OH(18R)); PC(DiMe(11,3)/20:5(6E,8Z,11Z,14Z,17Z)-OH(5)); PC(DiMe(11,3)/20:5(7Z,9Z,11E,13E,17Z)-3OH(5,6,15)); PC(DiMe(11,3)/22:5(4Z,7Z,10Z,13Z,19Z)-O(16,17)); PC(DiMe(11,3)/22:6(4Z,7Z,10Z,12E,16Z,19Z)-OH(14)); PC(DiMe(11,3)/22:6(4Z,7Z,10Z,13E,15E,19Z)-OH(17)); PC(DiMe(11,3)/22:6(4Z,7Z,11E,13Z,15E,19Z)-2OH(10S,17)); PC(DiMe(11,3)/22:6(4Z,8Z,10Z,13Z,16Z,19Z)-OH(7)); PC(DiMe(11,3)/22:6(5Z,7Z,10Z,13Z,16Z,19Z)-OH(4)); PC(DiMe(11,3)/22:6(5Z,8E,10Z,13Z,15E,19Z)-2OH(7S, 17S)); PC(DiMe(11,3)/5-iso PGF2VI); PC(DiMe(11,3)/6 keto-PGF1alpha); PC(DiMe(11,3)/DiMe(11,3)); PC(DiMe(11,3)/DiMe(11,5)); PC(DiMe(11,3)/DiMe(13,5)); PC(DiMe(11,3)/DiMe(9,3)); PC(DiMe(11,3)/DiMe(9,5)); PC(DiMe(11,3)/LTE4); PC(DiMe(11,3)/MonoMe(11,3)); PC(DiMe(11,3)/MonoMe(11,5)); PC(DiMe(11,3)/MonoMe(13,5)); PC(DiMe(11,3)/MonoMe(9,5)); PC(DiMe(11,3)/PGD1); PC(DiMe(11,3)/PGD2); PC(DiMe(11,3)/PGE1); PC(DiMe(11,3)/PGE2); PC(DiMe(11,3)/PGF1alpha); PC(DiMe(11,3)/PGF2alpha); PC(DiMe(11,3)/PGJ2); PC(DiMe(11,3)/TXB2); PC(DiMe(11,5)/18:1(12Z)-2OH(9,10)); PC(DiMe(11,5)/18:1(12Z)-O(9S,10R)); PC(DiMe(11,5)/18:1(9Z)-O(12,13)); PC(DiMe(11,5)/18:2(10E,12Z)+=O(9)); PC(DiMe(11,5)/18:2(9Z,11E)+=O(13)); PC(DiMe(11,5)/18:3(10,12,15)-OH(9)); PC(DiMe(11,5)/18:3(9,11,15)-OH(13)); PC(DiMe(11,5)/20:3(5Z,11Z,14Z)-O(8,9)); PC(DiMe(11,5)/20:3(5Z,8Z,11Z)-O(14R,15S)); PC(DiMe(11,5)/20:3(5Z,8Z,14Z)-O(11S,12R)); PC(DiMe(11,5)/20:3(6,8,11)-OH(5)); PC(DiMe(11,5)/20:3(8Z,11Z,14Z)-2OH(5,6)); PC(DiMe(11,5)/20:3(8Z,11Z,14Z)-O(5,6)); PC(DiMe(11,5)/20:4(5E,8Z,12Z,14Z)-OH(11R)); PC(DiMe(11,5)/20:4(5Z,7E,11Z,14Z)-OH(9)); PC(DiMe(11,5)/20:4(5Z,8Z,10E,14Z)-OH(12S)); PC(DiMe(11,5)/20:4(5Z,8Z,11Z,13E)+=O(15)); PC(DiMe(11,5)/20:4(5Z,8Z,11Z,13E)-OH(15S)); PC(DiMe(11,5)/20:4(5Z,8Z,11Z,14Z)-OH(16R)); PC(DiMe(11,5)/20:4(5Z,8Z,11Z,14Z)-OH(17)); PC(DiMe(11,5)/20:4(5Z,8Z,11Z,14Z)-OH(18R)); PC(DiMe(11,5)/20:4(5Z,8Z,11Z,14Z)-OH(19S)); PC(DiMe(11,5)/20:4(5Z,8Z,11Z,14Z)-OH(20)); PC(DiMe(11,5)/20:4(6E,8Z,11Z,13E)-2OH(5S,15S)); PC(DiMe(11,5)/20:4(6E,8Z,11Z,14Z)+=O(5)); PC(DiMe(11,5)/20:4(6E,8Z,11Z,14Z)-OH(5S)); PC(DiMe(11,5)/20:4(6Z,8E,10E,14Z)-2OH(5S,12R)); PC(DiMe(11,5)/20:4(7E,9E,11Z,13E)-3OH(5S,6R,15S)); PC(DiMe(11,5)/20:4(8Z,11Z,14Z,17Z)-2OH(5S,6R)); PC(DiMe(11,5)/20:5(5Z,8Z,10E,14Z,17Z)-OH(12)); PC(DiMe(11,5)/20:5(5Z,8Z,11Z,14Z,16E)-OH(18)); PC(DiMe(11,5)/20:5(5Z,8Z,11Z,14Z,16E)-OH(18R)); PC(DiMe(11,5)/20:5(6E,8Z,11Z,14Z,17Z)-OH(5)); PC(DiMe(11,5)/20:5(7Z,9Z,11E,13E,17Z)-3OH(5,6,15)); PC(DiMe(11,5)/22:5(4Z,7Z,10Z,13Z,19Z)-O(16,17)); PC(DiMe(11,5)/22:6(4Z,7Z,10Z,12E,16Z,19Z)-OH(14)); PC(DiMe(11,5)/22:6(4Z,7Z,10Z,13E,15E,19Z)-OH(17)); PC(DiMe(11,5)/22:6(4Z,7Z,11E,13Z,15E,19Z)-2OH(10S,17)); PC(DiMe(11,5)/22:6(4Z,8Z,10Z,13Z,16Z,19Z)-OH(7)); PC(DiMe(11,5)/22:6(5Z,7Z,10Z,13Z,16Z,19Z)-OH(4)); PC(DiMe(11,5)/22:6(5Z,8E,10Z,13Z,15E,19Z)-2OH(7S, 17S)); PC(DiMe(11,5)/5-iso PGF2VI); PC(DiMe(11,5)/6 keto-PGF1alpha); PC(DiMe(11,5)/DiMe(11,3)); PC(DiMe(11,5)/DiMe(11,5)); PC(DiMe(11,5)/DiMe(13,5)); PC(DiMe(11,5)/DiMe(9,3)); PC(DiMe(11,5)/DiMe(9,5)); PC(DiMe(11,5)/LTE4); PC(DiMe(11,5)/MonoMe(11,3)); PC(DiMe(11,5)/MonoMe(11,5)); PC(DiMe(11,5)/MonoMe(13,5)); PC(DiMe(11,5)/MonoMe(9,5)); PC(DiMe(11,5)/PGD1); PC(DiMe(11,5)/PGD2); PC(DiMe(11,5)/PGE1); PC(DiMe(11,5)/PGE2); PC(DiMe(11,5)/PGF1alpha); PC(DiMe(11,5)/PGF2alpha); PC(DiMe(11,5)/PGJ2); PC(DiMe(11,5)/TXB2); PC(DiMe(13,5)/18:1(12Z)-2OH(9,10)); PC(DiMe(13,5)/18:1(12Z)-O(9S,10R)); PC(DiMe(13,5)/18:1(9Z)-O(12,13)); PC(DiMe(13,5)/18:2(10E,12Z)+=O(9)); PC(DiMe(13,5)/18:2(9Z,11E)+=O(13)); PC(DiMe(13,5)/18:3(10,12,15)-OH(9)); PC(DiMe(13,5)/18:3(9,11,15)-OH(13)); PC(DiMe(13,5)/20:3(5Z,11Z,14Z)-O(8,9)); PC(DiMe(13,5)/20:3(5Z,8Z,11Z)-O(14R,15S)); PC(DiMe(13,5)/20:3(5Z,8Z,14Z)-O(11S,12R)); PC(DiMe(13,5)/20:3(6,8,11)-OH(5)); PC(DiMe(13,5)/20:3(8Z,11Z,14Z)-2OH(5,6)); PC(DiMe(13,5)/20:3(8Z,11Z,14Z)-O(5,6)); PC(DiMe(13,5)/20:4(5E,8Z,12Z,14Z)-OH(11R)); PC(DiMe(13,5)/20:4(5Z,7E,11Z,14Z)-OH(9)); PC(DiMe(13,5)/20:4(5Z,8Z,10E,14Z)-OH(12S)); PC(DiMe(13,5)/20:4(5Z,8Z,11Z,13E)+=O(15)); PC(DiMe(13,5)/20:4(5Z,8Z,11Z,13E)-OH(15S)); PC(DiMe(13,5)/20:4(5Z,8Z,11Z,14Z)-OH(16R)); PC(DiMe(13,5)/20:4(5Z,8Z,11Z,14Z)-OH(17)); PC(DiMe(13,5)/20:4(5Z,8Z,11Z,14Z)-OH(18R)); PC(DiMe(13,5)/20:4(5Z,8Z,11Z,14Z)-OH(19S)); PC(DiMe(13,5)/20:4(5Z,8Z,11Z,14Z)-OH(20)); PC(DiMe(13,5)/20:4(6E,8Z,11Z,13E)-2OH(5S,15S)); PC(DiMe(13,5)/20:4(6E,8Z,11Z,14Z)+=O(5)); PC(DiMe(13,5)/20:4(6E,8Z,11Z,14Z)-OH(5S)); PC(DiMe(13,5)/20:4(6Z,8E,10E,14Z)-2OH(5S,12R)); PC(DiMe(13,5)/20:4(7E,9E,11Z,13E)-3OH(5S,6R,15S)); PC(DiMe(13,5)/20:4(8Z,11Z,14Z,17Z)-2OH(5S,6R)); PC(DiMe(13,5)/20:5(5Z,8Z,10E,14Z,17Z)-OH(12)); PC(DiMe(13,5)/20:5(5Z,8Z,11Z,14Z,16E)-OH(18)); PC(DiMe(13,5)/20:5(5Z,8Z,11Z,14Z,16E)-OH(18R)); PC(DiMe(13,5)/20:5(6E,8Z,11Z,14Z,17Z)-OH(5)); PC(DiMe(13,5)/20:5(7Z,9Z,11E,13E,17Z)-3OH(5,6,15)); PC(DiMe(13,5)/22:5(4Z,7Z,10Z,13Z,19Z)-O(16,17)); PC(DiMe(13,5)/22:6(4Z,7Z,10Z,12E,16Z,19Z)-OH(14)); PC(DiMe(13,5)/22:6(4Z,7Z,10Z,13E,15E,19Z)-OH(17)); PC(DiMe(13,5)/22:6(4Z,7Z,11E,13Z,15E,19Z)-2OH(10S,17)); PC(DiMe(13,5)/22:6(4Z,8Z,10Z,13Z,16Z,19Z)-OH(7)); PC(DiMe(13,5)/22:6(5Z,7Z,10Z,13Z,16Z,19Z)-OH(4)); PC(DiMe(13,5)/22:6(5Z,8E,10Z,13Z,15E,19Z)-2OH(7S, 17S)); PC(DiMe(13,5)/5-iso PGF2VI); PC(DiMe(13,5)/6 keto-PGF1alpha); PC(DiMe(13,5)/DiMe(11,3)); PC(DiMe(13,5)/DiMe(11,5)); PC(DiMe(13,5)/DiMe(13,5)); PC(DiMe(13,5)/DiMe(9,3)); PC(DiMe(13,5)/DiMe(9,5)); PC(DiMe(13,5)/LTE4); PC(DiMe(13,5)/MonoMe(11,3)); PC(DiMe(13,5)/MonoMe(11,5)); PC(DiMe(13,5)/MonoMe(13,5)); PC(DiMe(13,5)/MonoMe(9,5)); PC(DiMe(13,5)/PGD1); PC(DiMe(13,5)/PGD2); PC(DiMe(13,5)/PGE1); PC(DiMe(13,5)/PGE2); PC(DiMe(13,5)/PGF1alpha); PC(DiMe(13,5)/PGF2alpha); PC(DiMe(13,5)/PGJ2); PC(DiMe(13,5)/TXB2); PC(DiMe(9,3)/18:1(12Z)-2OH(9,10)); PC(DiMe(9,3)/18:1(12Z)-O(9S,10R)); PC(DiMe(9,3)/18:1(9Z)-O(12,13)); PC(DiMe(9,3)/18:2(10E,12Z)+=O(9)); PC(DiMe(9,3)/18:2(9Z,11E)+=O(13)); PC(DiMe(9,3)/18:3(10,12,15)-OH(9)); PC(DiMe(9,3)/18:3(9,11,15)-OH(13)); PC(DiMe(9,3)/20:3(5Z,11Z,14Z)-O(8,9)); PC(DiMe(9,3)/20:3(5Z,8Z,11Z)-O(14R,15S)); PC(DiMe(9,3)/20:3(5Z,8Z,14Z)-O(11S,12R)); PC(DiMe(9,3)/20:3(6,8,11)-OH(5)); PC(DiMe(9,3)/20:3(8Z,11Z,14Z)-2OH(5,6)); PC(DiMe(9,3)/20:3(8Z,11Z,14Z)-O(5,6)); PC(DiMe(9,3)/20:4(5E,8Z,12Z,14Z)-OH(11R)); PC(DiMe(9,3)/20:4(5Z,7E,11Z,14Z)-OH(9)); PC(DiMe(9,3)/20:4(5Z,8Z,10E,14Z)-OH(12S)); PC(DiMe(9,3)/20:4(5Z,8Z,11Z,13E)+=O(15)); PC(DiMe(9,3)/20:4(5Z,8Z,11Z,13E)-OH(15S)); PC(DiMe(9,3)/20:4(5Z,8Z,11Z,14Z)-OH(16R)); PC(DiMe(9,3)/20:4(5Z,8Z,11Z,14Z)-OH(17)); PC(DiMe(9,3)/20:4(5Z,8Z,11Z,14Z)-OH(18R)); PC(DiMe(9,3)/20:4(5Z,8Z,11Z,14Z)-OH(19S)); PC(DiMe(9,3)/20:4(5Z,8Z,11Z,14Z)-OH(20)); PC(DiMe(9,3)/20:4(6E,8Z,11Z,13E)-2OH(5S,15S)); PC(DiMe(9,3)/20:4(6E,8Z,11Z,14Z)+=O(5)); PC(DiMe(9,3)/20:4(6E,8Z,11Z,14Z)-OH(5S)); PC(DiMe(9,3)/20:4(6Z,8E,10E,14Z)-2OH(5S,12R)); PC(DiMe(9,3)/20:4(7E,9E,11Z,13E)-3OH(5S,6R,15S)); PC(DiMe(9,3)/20:4(8Z,11Z,14Z,17Z)-2OH(5S,6R)); PC(DiMe(9,3)/20:5(5Z,8Z,10E,14Z,17Z)-OH(12)); PC(DiMe(9,3)/20:5(5Z,8Z,11Z,14Z,16E)-OH(18)); PC(DiMe(9,3)/20:5(5Z,8Z,11Z,14Z,16E)-OH(18R)); PC(DiMe(9,3)/20:5(6E,8Z,11Z,14Z,17Z)-OH(5)); PC(DiMe(9,3)/20:5(7Z,9Z,11E,13E,17Z)-3OH(5,6,15)); PC(DiMe(9,3)/22:5(4Z,7Z,10Z,13Z,19Z)-O(16,17)); PC(DiMe(9,3)/22:6(4Z,7Z,10Z,12E,16Z,19Z)-OH(14)); PC(DiMe(9,3)/22:6(4Z,7Z,10Z,13E,15E,19Z)-OH(17)); PC(DiMe(9,3)/22:6(4Z,7Z,11E,13Z,15E,19Z)-2OH(10S,17)); PC(DiMe(9,3)/22:6(4Z,8Z,10Z,13Z,16Z,19Z)-OH(7)); PC(DiMe(9,3)/22:6(5Z,7Z,10Z,13Z,16Z,19Z)-OH(4)); PC(DiMe(9,3)/22:6(5Z,8E,10Z,13Z,15E,19Z)-2OH(7S, 17S)); PC(DiMe(9,3)/5-iso PGF2VI); PC(DiMe(9,3)/6 keto-PGF1alpha); PC(DiMe(9,3)/DiMe(11,3)); PC(DiMe(9,3)/DiMe(11,5)); PC(DiMe(9,3)/DiMe(13,5)); PC(DiMe(9,3)/DiMe(9,3)); PC(DiMe(9,3)/DiMe(9,5)); PC(DiMe(9,3)/LTE4); PC(DiMe(9,3)/MonoMe(11,3)); PC(DiMe(9,3)/MonoMe(11,5)); PC(DiMe(9,3)/MonoMe(13,5)); PC(DiMe(9,3)/MonoMe(9,5)); PC(DiMe(9,3)/PGD1); PC(DiMe(9,3)/PGD2); PC(DiMe(9,3)/PGE1); PC(DiMe(9,3)/PGE2); PC(DiMe(9,3)/PGF1alpha); PC(DiMe(9,3)/PGF2alpha); PC(DiMe(9,3)/PGJ2); PC(DiMe(9,3)/TXB2); PC(DiMe(9,5)/18:1(12Z)-2OH(9,10)); PC(DiMe(9,5)/18:1(12Z)-O(9S,10R)); PC(DiMe(9,5)/18:1(9Z)-O(12,13)); PC(DiMe(9,5)/18:2(10E,12Z)+=O(9)); PC(DiMe(9,5)/18:2(9Z,11E)+=O(13)); PC(DiMe(9,5)/18:3(10,12,15)-OH(9)); PC(DiMe(9,5)/18:3(9,11,15)-OH(13)); PC(DiMe(9,5)/20:3(5Z,11Z,14Z)-O(8,9)); PC(DiMe(9,5)/20:3(5Z,8Z,11Z)-O(14R,15S)); PC(DiMe(9,5)/20:3(5Z,8Z,14Z)-O(11S,12R)); PC(DiMe(9,5)/20:3(6,8,11)-OH(5)); PC(DiMe(9,5)/20:3(8Z,11Z,14Z)-2OH(5,6)); PC(DiMe(9,5)/20:3(8Z,11Z,14Z)-O(5,6)); PC(DiMe(9,5)/20:4(5E,8Z,12Z,14Z)-OH(11R)); PC(DiMe(9,5)/20:4(5Z,7E,11Z,14Z)-OH(9)); PC(DiMe(9,5)/20:4(5Z,8Z,10E,14Z)-OH(12S)); PC(DiMe(9,5)/20:4(5Z,8Z,11Z,13E)+=O(15)); PC(DiMe(9,5)/20:4(5Z,8Z,11Z,13E)-OH(15S)); PC(DiMe(9,5)/20:4(5Z,8Z,11Z,14Z)-OH(16R)); PC(DiMe(9,5)/20:4(5Z,8Z,11Z,14Z)-OH(17)); PC(DiMe(9,5)/20:4(5Z,8Z,11Z,14Z)-OH(18R)); PC(DiMe(9,5)/20:4(5Z,8Z,11Z,14Z)-OH(19S)); PC(DiMe(9,5)/20:4(5Z,8Z,11Z,14Z)-OH(20)); PC(DiMe(9,5)/20:4(6E,8Z,11Z,13E)-2OH(5S,15S)); PC(DiMe(9,5)/20:4(6E,8Z,11Z,14Z)+=O(5)); PC(DiMe(9,5)/20:4(6E,8Z,11Z,14Z)-OH(5S)); PC(DiMe(9,5)/20:4(6Z,8E,10E,14Z)-2OH(5S,12R)); PC(DiMe(9,5)/20:4(7E,9E,11Z,13E)-3OH(5S,6R,15S)); PC(DiMe(9,5)/20:4(8Z,11Z,14Z,17Z)-2OH(5S,6R)); PC(DiMe(9,5)/20:5(5Z,8Z,10E,14Z,17Z)-OH(12)); PC(DiMe(9,5)/20:5(5Z,8Z,11Z,14Z,16E)-OH(18)); PC(DiMe(9,5)/20:5(5Z,8Z,11Z,14Z,16E)-OH(18R)); PC(DiMe(9,5)/20:5(6E,8Z,11Z,14Z,17Z)-OH(5)); PC(DiMe(9,5)/20:5(7Z,9Z,11E,13E,17Z)-3OH(5,6,15)); PC(DiMe(9,5)/22:5(4Z,7Z,10Z,13Z,19Z)-O(16,17)); PC(DiMe(9,5)/22:6(4Z,7Z,10Z,12E,16Z,19Z)-OH(14)); PC(DiMe(9,5)/22:6(4Z,7Z,10Z,13E,15E,19Z)-OH(17)); PC(DiMe(9,5)/22:6(4Z,7Z,11E,13Z,15E,19Z)-2OH(10S,17)); PC(DiMe(9,5)/22:6(4Z,8Z,10Z,13Z,16Z,19Z)-OH(7)); PC(DiMe(9,5)/22:6(5Z,7Z,10Z,13Z,16Z,19Z)-OH(4)); PC(DiMe(9,5)/22:6(5Z,8E,10Z,13Z,15E,19Z)-2OH(7S, 17S)); PC(DiMe(9,5)/5-iso PGF2VI); PC(DiMe(9,5)/6 keto-PGF1alpha); PC(DiMe(9,5)/DiMe(11,3)); PC(DiMe(9,5)/DiMe(11,5)); PC(DiMe(9,5)/DiMe(13,5)); PC(DiMe(9,5)/DiMe(9,3)); PC(DiMe(9,5)/DiMe(9,5)); PC(DiMe(9,5)/LTE4); PC(DiMe(9,5)/MonoMe(11,3)); PC(DiMe(9,5)/MonoMe(11,5)); PC(DiMe(9,5)/MonoMe(13,5)); PC(DiMe(9,5)/MonoMe(9,5)); PC(DiMe(9,5)/PGD1); PC(DiMe(9,5)/PGD2); PC(DiMe(9,5)/PGE1); PC(DiMe(9,5)/PGE2); PC(DiMe(9,5)/PGF1alpha); PC(DiMe(9,5)/PGF2alpha); PC(DiMe(9,5)/PGJ2); PC(DiMe(9,5)/TXB2); PC(LTE4/14:0); PC(LTE4/14:1(9Z)); PC(LTE4/15:0); PC(LTE4/16:0); PC(LTE4/16:1(9Z)); PC(LTE4/17:0); PC(LTE4/18:0); PC(LTE4/18:1(11Z)); PC(LTE4/18:1(9Z)); PC(LTE4/18:2(9Z,12Z)); PC(LTE4/18:3(6Z,9Z,12Z)); PC(LTE4/18:3(9Z,12Z,15Z)); PC(LTE4/18:4(6Z,9Z,12Z,15Z)); PC(LTE4/20:0); PC(LTE4/20:1(11Z)); PC(LTE4/20:2(11Z,14Z)); PC(LTE4/20:3(5Z,8Z,11Z)); PC(LTE4/20:3(8Z,11Z,14Z)); PC(LTE4/20:4(5Z,8Z,11Z,14Z)); PC(LTE4/20:4(8Z,11Z,14Z,17Z)); PC(LTE4/20:5(5Z,8Z,11Z,14Z,17Z)); PC(LTE4/22:0); PC(LTE4/22:1(13Z)); PC(LTE4/22:2(13Z,16Z)); PC(LTE4/22:3(10Z,13Z,16Z)); PC(LTE4/22:4(7Z,10Z,13Z,16Z)); PC(LTE4/22:5(4Z,7Z,10Z,13Z,16Z)); PC(LTE4/22:5(7Z,10Z,13Z,16Z,19Z)); PC(LTE4/22:6(4Z,7Z,10Z,13Z,16Z,19Z)); PC(LTE4/24:0); PC(LTE4/24:1(15Z)); PC(LTE4/2:0); PC(LTE4/DiMe(11,3)); PC(LTE4/DiMe(11,5)); PC(LTE4/DiMe(13,5)); PC(LTE4/DiMe(9,3)); PC(LTE4/DiMe(9,5)); PC(LTE4/P-16:0); PC(LTE4/P-18:0); PC(LTE4/P-18:1(11Z)); PC(LTE4/P-18:1(9Z)); PC(MonoMe(11,3)/DiMe(11,3)); PC(MonoMe(11,3)/DiMe(11,5)); PC(MonoMe(11,3)/DiMe(13,5)); PC(MonoMe(11,3)/DiMe(9,3)); PC(MonoMe(11,3)/DiMe(9,5)); PC(MonoMe(11,3)/MonoMe(11,3)); PC(MonoMe(11,3)/MonoMe(11,5)); PC(MonoMe(11,3)/MonoMe(13,5)); PC(MonoMe(11,3)/MonoMe(9,5)); PC(MonoMe(11,5)/DiMe(11,3)); PC(MonoMe(11,5)/DiMe(11,5)); PC(MonoMe(11,5)/DiMe(13,5)); PC(MonoMe(11,5)/DiMe(9,3))